mutant_pgi (IdunBurgos/SteadierCom-Case-Studies): Glyoxylate Metabolism
Organism: an organism or community that the file does not name
5 reactions and 4 genes.
The model file names no subsystems; reactions are grouped by the subsystem or pathway that their identifiers have in BiGG, VMH, KEGG or MetaCyc, so a group may be only a fragment of its pathway.

- ATP + (R)-Glycerate → 3-Phospho-D-glycerate + ADP + H+ in the cytosol. Glycerate kinase (EC 2.7.1.31), encoded by glxK.
- Dehydroglycine + H2O + H+ → Glyoxylate + Ammonium in the cytosol. Dehydroglycine Hydratase, spontaneous (no gene).
- 2 Glyoxylate + H+ → 2-Hydroxy-3-oxopropanoate + CO2 in the cytosol. Glyoxalate carboligase (EC 4.1.1.47), encoded by gcl.
- Glyoxylate + H+ + Nicotinamide adenine dinucleotide - reduced → Glycolate + Nicotinamide adenine dinucleotide in the cytosol. Glycolate dehydrogenase (NAD) (EC 1.1.1.79, 1.1.1.26, 1.1.1.29), encoded by ghrB or ghrA.
- Glyoxylate + H+ + Nicotinamide adenine dinucleotide phosphate - reduced → Glycolate + Nicotinamide adenine dinucleotide phosphate in the cytosol. Glycolate dehydrogenase (NADP) (EC 1.1.1.79), encoded by ghrA or ghrB.

Genes: gcl, ghrB, ghrA, glxK